Chlorocyclohexane and chlorobenzene degradation in Haemophilus influenzae PittGG
Subsystem of 374931.10 (emmamglass/PATHGENN), a genome-scale metabolic model of Haemophilus influenzae PittGG. It holds 4 reactions and 1 gene.
The model file names no subsystems; reactions are grouped by the subsystem or pathway that their identifiers have in BiGG, VMH, KEGG or MetaCyc, so a group may be only a fragment of its pathway.
The model names genes by KEGG entries, such as dia:Dtpsy_1592. These are probably homologs, not this organism's own genes.

- 1,3,4,6-Tetrachloro-1,4-cyclohexadiene + H2O <=> H+ + Cl- + 2,4,5-Trichloro-2,5-cyclohexadiene-1-ol in the cytosol. 1,3,4,6-Tetrachloro-1,4-cyclohexadiene chlorohydrolase (EC 3.8.1.5), encoded by dia:Dtpsy_1592.
- 2,4,5-Trichloro-2,5-cyclohexadiene-1-ol + H2O <=> Cl- + 2,5-Dichloro-2,5-cyclohexadiene-1,4-diol + H+ in the cytosol. LINB2-RXN (EC 3.8.1.5), encoded by dia:Dtpsy_1592.
- beta-BHC + H2O <=> beta-2,3,4,5,6-Pentachlorocyclohexanol + H+ + Cl- in the cytosol. beta-hexachlorocyclohexane halidohydrolase (EC 3.8.1.5), encoded by dia:Dtpsy_1592.
- H2O + beta-2,3,4,5,6-Pentachlorocyclohexanol <=> beta-2,3,5,6-Tetrachloro-1,4-cyclohexanediol + H+ + Cl- in the cytosol. beta-2,3,4,5,6-Pentachlorocyclohexanol halidohydrolase (EC 3.8.1.5), encoded by dia:Dtpsy_1592.